TobliquusAS611_SEED_model (emilpaulitz/PCM), a genome-scale metabolic model of an organism or community that the file does not name: subsystems with one or two reactions
The model file names no subsystems; reactions are grouped by the subsystem or pathway that their identifiers have in BiGG, VMH, KEGG or MetaCyc, so a group may be only a fragment of its pathway.

(aminomethyl)phosphonate degradation
1. diphosphate phosphohydrolase, EC 3.6.1.1
   H2O + PPi ⇌ 2 Phosphate + H+  (cytosol_0)
   Genes: WOXY01001301.1 or WOXY01001260.1 or WOXY01001005.1
2. diphosphate phosphohydrolase d0, EC 3.6.1.1
   H2O + PPi ⇌ 2 Phosphate + H+  (stroma_0)
   Genes: WOXY01001260.1 or WOXY01001301.1 or WOXY01001005.1

pyruvate fermentation to ethanol II
1. pyruvate carboxy lyase acetaldehyde forming, EC 4.1.1.1
   Pyruvate + H+ → CO2 + Acetaldehyde  (cytosol_0)
   Genes: WOXY01001456.1

Fatty Acid Degradation
1. Acetyl-CoA:acetyl-CoA C-acetyltransferase, EC 2.3.1.9
   2 Acetyl-CoA ⇌ CoA + Acetoacetyl-CoA  (cytosol_0)
   Genes: WOXY01002518.1
2. Acetyl-CoA:acetyl-CoA C-acetyltransferase, EC 2.3.1.9
   2 Acetyl-CoA ⇌ CoA + Acetoacetyl-CoA  (peroxisome_0)
   Genes: WOXY01002518.1

superpathway of chorismate metabolism
1. GTP 7,8-8,9-dihydrolase, EC 3.5.4.16
   H2O + GTP → Formate + H+ + 7,8-Dihydroneopterin 3'-triphosphate  (cytosol_0)
   Genes: unknown gene

S-methyl-L-methionine cycle
1. S-Adenosyl-L-methionine:L-methionine S-methyltransferase, EC 2.1.1.12
   S-Adenosyl-L-methionine + L-Methionine ⇌ S-Adenosyl-homocysteine + S-Methyl-L-methionine  (cytosol_0)
   Genes: unknown gene

Glycerophospholipid metabolism
1. sn-Glycerol-3-phosphate:NAD+ 2-oxidoreductase, EC 1.1.1.8, 1.1.1.94
   NAD + Glycerol-3-phosphate ⇌ NADH + H+ + Glycerone-phosphate  (cytosol_0)
   Genes: WOXY01002522.1
2. sn-Glycerol-3-phosphate:NAD+ 2-oxidoreductase, EC 1.1.1.8, 1.1.1.94
   NAD + Glycerol-3-phosphate ⇌ NADH + H+ + Glycerone-phosphate  (stroma_0)
   Genes: WOXY01002522.1

Fatty acid elongation
1. Palmitoyl-CoA hydrolase, EC 3.1.2.2, 3.1.2.22
   H2O + Palmitoyl-CoA → CoA + H+ + Palmitate  (peroxisome_0)
   Genes: KAF8064605.1 or KAF6257101.1 or KAF6266124.1 or KAF8055741.1

Amino sugar and nucleotide sugar metabolism
1. UDP D glucuronate carboxy lyase UDP D apiose forming, EC 4.1.1.-
   H+ + UDPglucuronate → CO2  (cytosol_0)
   Genes: unknown gene
2. UTP:1-Phospho-alpha-D-galacturonate uridylyltransferase, EC 2.7.7.-
   PPi + UDPgalacturonate ⇌ UTP + D-Galacturonate 1-phosphate  (cytosol_0)
   Genes: WOXY01001703.1 or WOXY01001363.1

N-glucosylnicotinate metabolism
1. UDPglucose:nicotinate N-glucosyltransferase, EC 2.4.1.196
   UDP-glucose + H+ + Niacin ⇌ UDP + N-Glucosylnicotinate  (cytosol_0)
   Genes: unknown gene

Synthesis and degradation of ketone bodies
1. acetyl CoA acetoacetyl CoA C acetyltransferase thioester hydrolysing carboxymethyl forming, EC 2.3.3.10, 4.1.3.5
   H2O + Acetyl-CoA + Acetoacetyl-CoA → CoA + H+ + HMG-CoA  (cytosol_0)
   Genes: unknown gene

Tyrosine metabolism
1. 3 4 Dihydroxy L phenylalanine oxygen 4 5 oxidoreductase recyclizing, EC 1.13.11.-, 1.13.11.29
   O2 + L-Dopa → H+  (cytosol_0)
   Genes: unknown gene

L-lysine biosynthesis I
1. L Aspartate 4 semialdehyde hydro lyase adding pyruvate and cyclizing d0, EC 4.2.1.52
   Pyruvate + L-Aspartate4-semialdehyde → 2 H2O + H+ + Dihydrodipicolinate  (stroma_0)
   Genes: unknown gene

beta-Alanine metabolism
1. Pantoate beta alanine ligase AMP forming, EC 6.3.2.1
   ATP + beta-Alanine + Pantoate → PPi + AMP + 2 H+ + PAN  (cytosol_0)
   Genes: FNXT01001255.1

ATP biosynthesis
1. F1 ATPase j0, EC 3.6.3.14, 7.1.2.2
   ADP [mitochondria_0] + Phosphate [mitochondria_0] + 4 H+ [mitochondria_IMMem_0] → H2O [mitochondria_0] + ATP [mitochondria_0] + 3 H+ [mitochondria_0]
   Genes: unknown gene

superpathway of histidine, purine, and pyrimidine biosynthesis
1. S dihydroorotate quinone oxidoreductase m0, EC 1.3.3.1, 1.3.5.2
   S-Dihydroorotate + Ubiquinone-8 → Orotate + Ubiquinol-8  (mitochondria_0)
   Genes: WOXY01000100.1

sporopollenin precursors biosynthesis
1. lauroyl CoA hydrolase x0, EC 3.1.2.2
   H2O + Lauroyl-CoA → CoA + H+  (peroxisome_0)
   Genes: unknown gene

Biosynthesis of unsaturated fatty acids
1. Stearoyl CoA hydrolase x0, EC 3.1.2.2
   H2O + strcoa → CoA + H+ + ocdca  (peroxisome_0)
   Genes: unknown gene

glycerol-3-phosphate to cytochrome bo oxidase electron transfer
1. sn glycerol 3 phosphate ubiquinone 8 oxidoreductase m0, EC 1.1.5.3, 1.1.99.5
   Glycerol-3-phosphate + Ubiquinone-8 → Glycerone-phosphate + Ubiquinol-8  (mitochondria_0)
   Genes: FNXT01000862.1

L-methionine salvage from L-homocysteine
1. S methylmethionine homocysteine transmethylase, EC 2.1.1.10
   Homocysteine + S-Methyl-L-methionine → 2 L-Methionine + H+  (cytosol_0)
   Genes: unknown gene

aerobic respiration I (cytochrome c)
1. fumarate reductase complex ie FRD involved in anaerobic respiration repressed in aerobic respiration m0, EC 1.3.5.1, 1.3.99.1
   Succinate + Ubiquinone-8 → Fumarate + Ubiquinol-8  (mitochondria_0)
   Genes: unknown gene

Galactose metabolism
1. ATP:D-galactose 1-phosphotransferase, EC 2.7.1.6
   ATP + alpha-D-Galactose → ADP + H+  (mitochondria_0)
   Genes: FNXT01001022.1 or FNXT01001138.1
2. Galactowaldenase, EC 5.1.3.2
   UDP-galactose → UDP-glucose  (cytosol_0)
   Genes: KAF6256368.1 or KAF8063794.1 or EC189123.1 or EC188479.1

Ascorbate and aldarate metabolism
1. myo Inositol oxygen oxidoreductase, EC 1.13.99.1
   O2 + L-Inositol → H2O + H+ + beta-D-Glucuronic acid  (cytosol_0)
   Genes: unknown gene
2. myo Inositol oxygen oxidoreductase n0, EC 1.13.99.1
   O2 + L-Inositol → H+  (nucleus_0)
   Genes: unknown gene

biotin biosynthesis I
1. biotin synthase, EC 2.8.1.6
   2 S-Adenosyl-L-methionine + L-Cysteine + Dethiobiotin → L-Alanine + 2 L-Methionine + BIOT + 2 5'-Deoxyadenosine  (cytosol_0)
   Genes: WOXY01001313.1
2. biotin synthase m0, EC 2.8.1.6
   2 S-Adenosyl-L-methionine + L-Cysteine + Dethiobiotin → L-Alanine + L-Methionine + BIOT + 2 5'-Deoxyadenosine  (mitochondria_0)
   Genes: WOXY01000095.1 or WOXY01000200.1 or WOXY01001313.1

superpathway of cytosolic glycolysis (plants), pyruvate dehydrogenase and TCA cycle
1. 2-Oxoglutarate dehydrogenase complex, EC 1.2.1.M9, 1.2.4.2, 1.8.1.4
   NAD + CoA + 2-Oxoglutarate ⇌ NADH + CO2 + Succinyl-CoA  (mitochondria_0)
   Genes: WOXY01000048.1 or WOXY01000579.1 or WOXY01001718.1

superpathway of purine nucleotides de novo biosynthesis II
1. ADPREDUCT-RXN, EC 1.17.4.1
   ADP + 2 H+ + Red-Thioredoxin → H2O + dADP + Ox-Thioredoxin  (cytosol_0)
   Genes: WOXY01000642.1 or WOXY01001006.1 or WOXY01000793.1
2. GDPREDUCT-RXN, EC 1.17.4.1
   GDP + 2 H+ + Red-Thioredoxin → H2O + dGDP + Ox-Thioredoxin  (cytosol_0)
   Genes: WOXY01000642.1 or WOXY01001006.1 or WOXY01000793.1

pyrimidine deoxyribonucleotides de novo biosynthesis III
1. CDPREDUCT-RXN, EC 1.17.4.1
   2 H+ + CDP + Red-Thioredoxin → H2O + dCDP + Ox-Thioredoxin  (cytosol_0)
   Genes: WOXY01001006.1 or WOXY01000642.1 or WOXY01000793.1
2. UDPREDUCT-RXN, EC 1.17.4.1
   UDP + 2 H+ + Red-Thioredoxin → H2O + dUDP + Ox-Thioredoxin  (cytosol_0)
   Genes: WOXY01000642.1 or WOXY01001006.1 or WOXY01000793.1

L-methionine biosynthesis II (plants)
1. CYSPH-RXN, EC 2.5.1.-
   L-Cysteine + O-Phospho-L-homoserine ⇌ Phosphate + (2R)-2-azaniumyl-4-{[(2R)-2-azaniumyl-2-carboxylatoethyl]sulfanyl}butanoate  (cytosol_0)
   Genes: FNXT01000350.1
2. CYSPH-RXN, EC 2.5.1.-
   L-Cysteine + O-Phospho-L-homoserine ⇌ Phosphate + (2R)-2-azaniumyl-4-{[(2R)-2-azaniumyl-2-carboxylatoethyl]sulfanyl}butanoate  (stroma_0)
   Genes: FNXT01000350.1

nitrate reduction II (assimilatory)
1. ferredoxin nitrite reductase d0, EC 1.7.7.1
   8 H+ + Nitrite + 6 Reduced-ferredoxins → 2 H2O + NH3 + 6 Oxidized-ferredoxins  (stroma_0)
   Genes: WOXY01000294.1

superpathway of ammonia assimilation (plants)
1. ferredoxin dependent glutamate synthase d0, EC 1.4.7.1
   2 L-Glutamate + 2 Oxidized-ferredoxins ⇌ 2-Oxoglutarate + L-Glutamine + 2 H+ + 2 Reduced-ferredoxins  (stroma_0)
   Genes: FNXT01000836.1
2. ferredoxin dependent glutamate synthase m0, EC 1.4.7.1
   2 L-Glutamate + 2 Oxidized-ferredoxins ⇌ 2-Oxoglutarate + L-Glutamine + 2 H+ + 2 Reduced-ferredoxins  (mitochondria_0)
   Genes: FNXT01000836.1

mannitol degradation II
1. mannokinase_m0, EC 2.7.1.7
   ATP + MANNOSE → ADP + H+  (mitochondria_0)
   Genes: unknown gene

mixed acid fermentation
1. phosphate oxaloacetate carboxy lyase phosphorylating, EC 4.1.1.31
   Phosphate + Oxaloacetate ⇌ Phosphoenolpyruvate + H2CO3  (cytosol_0)
   Genes: unknown gene

pyridoxal 5'-phosphate biosynthesis II
1. pyridoxal 5 phosphate synthase glutamine hydrolyzing, EC 4.3.3.6
   L-Glutamine + ribose-5-phosphate + Glyceraldehyde3-phosphate → 3 H2O + Phosphate + Pyridoxal phosphate + L-Glutamate + H+  (cytosol_0)
   Genes: WOXY01002215.1
2. pyridoxal 5 phosphate synthase glutamine hydrolyzing n0, EC 4.3.3.6
   L-Glutamine + ribose-5-phosphate + Glyceraldehyde3-phosphate → Phosphate + H+  (nucleus_0)
   Genes: WOXY01002215.1

plastoquinol-9 biosynthesis I
1. RXN-2762, EC 2.1.1.-
   S-Adenosyl-L-methionine + 2-Methyl-6-solanyl-1,4-benzoquinol → S-Adenosyl-homocysteine + H+ + Plastoquinol-9  (stroma_0)
   Genes: KAF6251678.1 or KAF8060021.1 or KAF8059996.1 or KAF6255464.1

UDP-beta-L-arabinose biosynthesis II (from beta-L-arabinose)
1. RXN-7401, EC 2.7.7.37
   UTP + beta-L-Arabinose 1-phosphate ⇌ PPi + UDP-L-ARABINOSE  (cytosol_0)
   Genes: WOXY01001703.1 or WOXY01001363.1

phylloquinol biosynthesis
1. RXN-7568, EC 2.5.1.-
   2 H+ + 1-4-Dihydroxy-2-naphthoate + Phytyl diphosphate → CO2 + PPi + 2-[(2E,7R,11R)-3,7,11,15-tetramethylhexadec-2-en-1-yl]naphthalene-1,4-diol  (stroma_0)
   Genes: unknown gene
2. RXN-7569, EC 2.1.1.329
   S-Adenosyl-L-methionine + 2-[(2E,7R,11R)-3,7,11,15-tetramethylhexadec-2-en-1-yl]naphthalene-1,4-diol → S-Adenosyl-homocysteine + 3 H+  (stroma_0)
   Genes: WOXY01000269.1

luteolin biosynthesis
1. RXN-7652, EC 1.14.13.21
   NADPH + O2 + H+ + 4',5,7-trihydroxyflavan-4-one → H2O + NADP  (cytosol_0)
   Genes: unknown gene

pyridine nucleotide cycling (plants)
1. RXN-8442, EC 2.4.2.-
   H+ + Niacin + D-ribulose 1-phosphate ⇌ Phosphate + Nicotinate D-ribonucleoside  (cytosol_0)
   Genes: unknown gene

cutin biosynthesis
1. RXN-9802, EC 1.1.1.-
   NADP + 16-Hydroxypalmitate ⇌ NADPH + H+ + 16-Oxo-palmitate  (cytosol_0)
   Genes: unknown gene
2. RXN-9803, EC 1.2.1.-
   H2O + NADP + 16-Oxo-palmitate ⇌ NADPH + 2 H+ + 1,16-hexadecanedioate  (cytosol_0)
   Genes: unknown gene

methylerythritol phosphate pathway II
1. E 4 hydroxy 3 methylbut 2 enyl diphosphate synthase d0, EC 1.17.7.1
   2 H+ + 2-C-methyl-D-erythritol2-4-cyclodiphosphate + 2 Reduced-ferredoxins → H2O + 1-Hydroxy-2-methyl-2-butenyl 4-diphosphate + 2 Oxidized-ferredoxins  (stroma_0)
   Genes: FNXT01001180.1

thiazole biosynthesis III (eukaryotes)
1. RXNQT-4300
   NAD + Glycine + L-Cysteine → 3 H2O + L-Alanine + Nicotinamide + 2-carboxylate-4-methyl-5-beta-(ethyl adenosine 5-diphosphate) thiazole  (stroma_0)
   Genes: unknown gene
2. RXNQT-4301
   H2O + 2-carboxylate-4-methyl-5-beta-(ethyl adenosine 5-diphosphate) thiazole → CO2 + AMP + H+ + 4-Methyl-5--2-phosphoethyl-thiazole  (stroma_0)
   Genes: unknown gene

assimilatory sulfate reduction II
1. SULFITE-REDUCTASE-FERREDOXIN-RXN, EC 1.8.7.1
   3 H2O + H2S + 6 Oxidized-ferredoxins ⇌ 6 H+ + Sulfite + 6 Reduced-ferredoxins  (cytosol_0)
   Genes: WOXY01000492.1
2. SULFITE-REDUCTASE-FERREDOXIN-RXN, EC 1.8.7.1
   3 H2O + H2S + 6 Oxidized-ferredoxins ⇌ 6 H+ + Sulfite + 6 Reduced-ferredoxins  (stroma_0)
   Genes: WOXY01000492.1

ribose phosphorylation
1. deoxyribokinase, EC 2.7.1.15
   ATP + beta-D-Ribofuranose → ADP + H+ + ribose-5-phosphate  (cytosol_0)
   Genes: unknown gene
2. deoxyribokinase_d0, EC 2.7.1.15
   ATP + beta-D-Ribofuranose → ADP + H+ + ribose-5-phosphate  (stroma_0)
   Genes: unknown gene

sucrose degradation II (sucrose synthase)
1. sucrose UDP glucosyltransferase, EC 2.4.1.13
   UDP-glucose + FRUCTOSE ⇌ UDP + Sucrose  (cytosol_0)
   Genes: unknown gene
2. sucrose UDP glucosyltransferase d0, EC 2.4.1.13
   UDP-glucose + FRUCTOSE ⇌ UDP + Sucrose  (stroma_0)
   Genes: unknown gene

5'-deoxyadenosine degradation I
1. 5 deoxyadenosine phosphorylase
   Phosphate + H+ + 5'-Deoxyadenosine ⇌ Adenine + 5-Deoxyribose-1-phosphate  (cytosol_0)
   Genes: unknown gene